SRR9222477.asm1 (Gibbons-Lab/2021_microbiome_course_data): Redox Metabolism
Organism: an organism or community that the file does not name
5 reactions and 7 genes.
The model file names no subsystems; reactions are grouped by the subsystem or pathway that their identifiers have in BiGG, VMH, KEGG or MetaCyc, so a group may be only a fragment of its pathway.

1. Aldehyde dehydrogenase  formaldehyde  NAD (ALDD1), EC 1.2.1.46
   Formaldehyde + H2O + NAD+ -> Formate + 2 H+ + NADH  (cytosol)
   Genes: k141_117_84

2. CYTBD2
   2 H+ [cytosol] + Menaquinol 8 [cytosol] + 0.5 O2 [cytosol] -> H2O [cytosol] + 2 H+ [extracellular space] + Menaquinone 8 [cytosol]
   Genes: k141_36_47 and k141_53_45 and k141_53_46

3. Nitronate Monooxygenase (NMO)
   Ethanolamine + Reduced FMN + O2 -> Acetaldehyde + FMN C17H19N4O9P + Nitrite + 6 H+  (cytosol)
   Genes: k141_116_14 or k141_133_54

4. CMCBTFL
   Carboxymycobactin T (R=8 carbon, final carbon is carboxyl group) [cytosol] + Iron (Fe3+) [extracellular space] -> Iron(III) chelated carboxymycobactin T (R=8 carbon, final carbon is carboxyl group) [cytosol]
   Genes: k141_98_17

5. CMCBTFU
   Iron(III) chelated carboxymycobactin T (R=8 carbon, final carbon is carboxyl group) -> Carboxymycobactin T (R=8 carbon, final carbon is carboxyl group) + Iron (Fe3+) + H+  (cytosol)
   Genes: k141_98_17